One subsystem of unknown_taxon_SEED_model (freiburgermsu/CommScores), a genome-scale metabolic model of an organism or community that the file does not name: 6 reactions and 17 genes.
The model file names no subsystems; reactions are grouped by the subsystem or pathway that their identifiers have in BiGG, VMH, KEGG or MetaCyc, so a group may be only a fragment of its pathway.

1. gamma-L-Glutamyl-L-cysteine:glycine ligase (ADP-forming), EC 6.3.2.3
   ATP + Glycine + gamma-Glutamylcysteine -> ADP + Phosphate + GSH + H+  (cytosol)
   Genes: SF1_S9_assembly.RAST.CDS.1241 or SF1_S9_assembly.RAST.CDS.1241_mRNA

2. Glutathione:hydrogen-peroxide oxidoreductase, EC 1.11.1.9
   H2O2 + 2 GSH -> 2 H2O + Oxidized glutathione  (cytosol)
   Genes: SF1_S9_assembly.RAST.CDS.864 or SF1_S9_assembly.RAST.CDS.884

3. glutathione:NADP+ oxidoreductase, EC 1.6.4.2, 1.8.1.7
   NADP + 2 GSH <-> NADPH + H+ + Oxidized glutathione  (cytosol)
   Genes: SF1_S9_assembly.RAST.CDS.4771 or SF1_S9_assembly.RAST.CDS.4771_mRNA

4. glutathione gamma glutamylaminopeptidase, EC 2.3.2.2, 3.4.19.13
   H2O + GSH <-> L-Glutamate + Cys-Gly  (cytosol)
   Genes: SF1_S9_assembly.RAST.CDS.2712

5. L-Glutamate:L-cysteine gamma-ligase (ADP-forming), EC 6.3.2.2
   ATP + L-Glutamate + L-Cysteine -> ADP + Phosphate + H+ + gamma-Glutamylcysteine  (cytosol)
   Genes: SF1_S9_assembly.RAST.CDS.3577 or SF1_S9_assembly.RAST.CDS.3577_mRNA

6. L cysteinylglycine dipeptidase, EC 3.4.11.1, 3.4.11.2, 3.4.11.23
   H2O + Cys-Gly <-> Glycine + L-Cysteine  (cytosol)
   Genes: (SF1_S9_assembly.RAST.CDS.3736 or SF1_S9_assembly.RAST.CDS.3736_mRNA or SF1_S9_assembly.RAST.CDS.4679 or SF1_S9_assembly.RAST.CDS.4679_mRNA) or (SF1_S9_assembly.RAST.CDS.2456 or SF1_S9_assembly.RAST.CDS.2456_mRNA) or (SF1_S9_assembly.RAST.CDS.5352 or SF1_S9_assembly.RAST.CDS.5352_mRNA)

Genes: SF1_S9_assembly.RAST.CDS.1241, SF1_S9_assembly.RAST.CDS.1241_mRNA, SF1_S9_assembly.RAST.CDS.3577, SF1_S9_assembly.RAST.CDS.3577_mRNA, SF1_S9_assembly.RAST.CDS.3736, SF1_S9_assembly.RAST.CDS.3736_mRNA, SF1_S9_assembly.RAST.CDS.4679, SF1_S9_assembly.RAST.CDS.4679_mRNA, SF1_S9_assembly.RAST.CDS.2456, SF1_S9_assembly.RAST.CDS.2456_mRNA, SF1_S9_assembly.RAST.CDS.5352, SF1_S9_assembly.RAST.CDS.5352_mRNA, SF1_S9_assembly.RAST.CDS.864, SF1_S9_assembly.RAST.CDS.884, SF1_S9_assembly.RAST.CDS.2712, SF1_S9_assembly.RAST.CDS.4771, SF1_S9_assembly.RAST.CDS.4771_mRNA

Subsystem: Glutathione metabolism